S9_minglc_871_04-11-2021 (andreas-wagner-uzh/community-assembly-2022): Flavonoid biosynthesis
Organism: an organism or community that the file does not name
4 reactions.
The model file names no subsystems; reactions are grouped by the subsystem or pathway that their identifiers have in BiGG, VMH, KEGG or MetaCyc, so a group may be only a fragment of its pathway.

1. 5-deoxyleucopelargonidin:NADP+ 4-oxidoreductase
   NADPH + H+ + Garbanzol → NADP + 5-Deoxyleucopelargonidin  (cytosol)

2. cis-3,4-leucopelargonidin:NADP+ 4-oxidoreductase
   NADPH + H+ + Aromadendrin → NADP + cis-3,4-Leucopelargonidin  (cytosol)

3. malonyl-CoA:feruloyl-CoA malonyltransferase (cyclizing)
   3 Malonyl-CoA + Feruloyl-CoA → 4 CoA + 3 CO2 + Homoeriodictyol chalcone  (cytosol)

4. malonyl-CoA:caffeoyl-CoA malonyltransferase (cyclizing)
   3 Malonyl-CoA + Caffeoyl-CoA → 4 CoA + 3 CO2 + Eriodictyol chalcone  (cytosol)